# Aminobenzoate degradation - Escherichia coli O6:K2:H1 CFT073 (UPEC)
KEGG pathway ecc00627
Organism: Escherichia coli O6:K2:H1 CFT073 (UPEC) (Prokaryotes > Bacteria > Enterobacteria > Escherichia)
Derived from the reference map by orthology, which does not show that the pathway is active here.
Class: Metabolism > Xenobiotics biodegradation and metabolism

Reactions
* Benzoyl phosphate => Benzoate. Benzoyl phosphate + H2O <=> Benzoate + Orthophosphate (R01421, EC 3.6.1.7). Catalysed by acylphosphatase: c1106.
* Phenol => 4-Hydroxybenzoate. 4-Hydroxybenzoate <=> Phenol + CO2 (R01238, EC 4.1.1.61). Catalysed by flavin prenyltransferase: ubiX (c2855).
* 3-Hydroxy-5-oxohexanoate => 3-Hydroxy-5-oxohexanoyl-CoA. 3-Hydroxy-5-oxohexanoate + Acetyl-CoA <=> 3-Hydroxy-5-oxohexanoyl-CoA + Acetate (R07832, EC 2.8.3.8). Catalysed by acetate CoA/acetoacetate CoA-transferase alpha subunit: atoD (c2764); acetate CoA/acetoacetate CoA-transferase beta subunit: atoA (c2765); acetate CoA-transferase: ydiF (c2089).
